De Novo Triacylglycerol Biosynthesis TG(16:0/20:4(5Z,8Z,11Z,14Z)/20:3(8Z,11Z,14Z)) (SMP0032814, PW033714)

Organism: Homo sapiens
Category: Metabolite Pathway / Metabolic

Summary:
A triglyceride (TG, triacylglycerol, TAG, or triacylglyceride) is an ester derived from glycerol and three fatty acids. Triglycerides are the main constituents of body fat in humans and other animals, as well as vegetable fat. They are also present in the blood to enable the bidirectional transference of adipose fat and blood glucose from the liver, and are a major component of human skin oils. (Wikipedia) De novo biosynthesis of triglycerides is also known as the phosphatidic acid pathway, and it is mainly associated with the liver and adipose tissue. All membrane-localized enzymes are coloured dark green in the image. First, dihydroxyacetone phosphate (or glycerone phosphate) from glycolysis is used by the cytosolic enzyme glycerol-3-phosphate dehydrogenase [NAD(+)] to synthesize sn-glycerol 3-phosphate. Second, the mitochondrial outer membrane enzyme glycerol-3-phosphate acyltransferase esterifies an acyl-group to the sn-1 position of sn-glycerol 3-phosphate to form 1-acyl-sn-glycerol 3-phosphate (lysophosphatidic acid or LPA). The next three steps are localized to the endoplasmic reticulum membrane. The enzyme 1-acyl-sn-glycerol-3-phosphate acyltransferase converts LPA into phosphatidic acid (1,2-diacyl-sn-glycerol 3-phosphate) by esterifying an acyl-group to the sn-2 position of the glycerol backbone. Next, magnesium-dependent phosphatidate phosphatase catalyzes the conversion of phosphatidic acid into diacylglycerol. Last, the enzyme diacylglycerol O-acyltransferase synthesizes triacylglycerol from diacylglycerol and a fatty acyl-CoA.

Proteins:
1-acyl-sn-glycerol-3-phosphate acyltransferase alpha (AGPAT1, Q99943); Diacylglycerol O-acyltransferase 1 (DGAT1, O75907); Glycerol-3-phosphate acyltransferase 1, mitochondrial (GPAM, Q9HCL2); Glycerol-3-phosphate dehydrogenase [NAD(+)], cytoplasmic (GPD1, P21695); Phosphatidate phosphatase LPIN1 (LPIN1, Q14693)

Metabolites:
Arachidonyl-CoA; Coenzyme A; DG(16:0/20:4(5Z,8Z,11Z,14Z)/0:0); Dihomo-gamma-Linolenoyl-CoA; Dihydroxyacetone phosphate; Glycerol 3-phosphate; Hydrogen Ion; LPA(16:0/0:0); NAD; NADH; PA(16:0/20:4(5Z,8Z,11Z,14Z)); Palmityl-CoA; Phosphate; TG(16:0/20:4(5Z,8Z,11Z,14Z)/20:3(8Z,11Z,14Z)); Water

Reactions:
1. NADH + Dihydroxyacetone phosphate + Hydrogen Ion => NAD + Glycerol 3-phosphate; catalysed by Glycerol-3-phosphate dehydrogenase [NAD(+)], cytoplasmic (GPD1)
2. Palmityl-CoA + Glycerol 3-phosphate => Coenzyme A + LPA(16:0/0:0); catalysed by Glycerol-3-phosphate acyltransferase 1, mitochondrial (GPAM)
3. Arachidonyl-CoA + LPA(16:0/0:0) => Coenzyme A + PA(16:0/20:4(5Z,8Z,11Z,14Z)); catalysed by 1-acyl-sn-glycerol-3-phosphate acyltransferase alpha (AGPAT1)
4. Water + PA(16:0/20:4(5Z,8Z,11Z,14Z)) => DG(16:0/20:4(5Z,8Z,11Z,14Z)/0:0) + Phosphate; catalysed by Phosphatidate phosphatase LPIN1 (LPIN1)
5. DG(16:0/20:4(5Z,8Z,11Z,14Z)/0:0) + Dihomo-gamma-Linolenoyl-CoA => TG(16:0/20:4(5Z,8Z,11Z,14Z)/20:3(8Z,11Z,14Z)) + Coenzyme A; catalysed by Diacylglycerol O-acyltransferase 1 (DGAT1)

Linked pathways:
Glycolysis via Dihydroxyacetone phosphate

References:
PMID 18238778, PMID 21873652, PMID 16214399, PMID 8944226, PMID 24549054, PMID 7772607, PMID 14702039, PMID 17974005